A KEGG organism pathway
Organism: Brucella suis bv. 2 PT09172 (Prokaryotes > Bacteria > Alphaproteobacteria > Brucella)
The steps and any description are KEGG's general ones. This genome's genes are matched to them by orthology.

[Reaction sequence 1]
1) Acetyl-[acyl-carrier protein] + Malonyl-[acyl-carrier protein] => Acetoacetyl-[acp]. Acetyl-[acyl-carrier protein] + Malonyl-[acyl-carrier protein] <=> Acetoacetyl-[acp] + CO2 + Acyl-carrier protein (R04355, EC 2.3.1.179, 2.3.1.41). Catalysed by 3-oxoacyl-[acyl-carrier-protein] synthase I: fabB (BSPT2_I1971); 3-oxoacyl-[acyl-carrier-protein] synthase II: BSPT2_I1240, BSPT2_I0853, tcmK (BSPT2_I0854).
2) Acetoacetyl-[acp] <=> (3R)-3-Hydroxybutanoyl-[acyl-carrier protein]. (3R)-3-Hydroxybutanoyl-[acyl-carrier protein] + NADP+ <=> Acetoacetyl-[acp] + NADPH + H+ (R04533, EC 1.1.1.100). Catalysed by 3-oxoacyl-[acyl-carrier protein] reductase: fabG (BSPT2_I1242), BSPT2_II0351, BSPT2_II0716, BSPT2_II0968, BSPT2_II1427.
3) (3R)-3-Hydroxybutanoyl-[acyl-carrier protein] <=> But-2-enoyl-[acyl-carrier protein]. (3R)-3-Hydroxybutanoyl-[acyl-carrier protein] <=> But-2-enoyl-[acyl-carrier protein] + H2O (R04428, EC 4.2.1.59). Catalysed by 3-hydroxyacyl-[acyl-carrier protein] dehydratase / trans-2-decenoyl-[acyl-carrier protein] isomerase: fabA (BSPT2_I1972); 3-hydroxyacyl-[acyl-carrier-protein] dehydratase: fabZ (BSPT2_I0547).
4) But-2-enoyl-[acyl-carrier protein] <=> Butyryl-[acp]. Butyryl-[acp] + NAD+ <=> But-2-enoyl-[acyl-carrier protein] + NADH + H+ (R04429, EC 1.3.1.9). Catalysed by enoyl-[acyl-carrier protein] reductase I: fabI-1 (BSPT2_I1280), fabI-2 (BSPT2_I1970). Alternatively: Butyryl-[acp] + NADP+ <=> But-2-enoyl-[acyl-carrier protein] + NADPH + H+ (R04430, EC 1.3.1.10). Catalysed by enoyl-[acyl-carrier protein] reductase I: fabI-1, fabI-2.
5) Butyryl-[acp] + Malonyl-[acyl-carrier protein] => 3-Oxohexanoyl-[acp]. Butyryl-[acp] + Malonyl-[acyl-carrier protein] <=> 3-Oxohexanoyl-[acp] + CO2 + Acyl-carrier protein (R04952, EC 2.3.1.179, 2.3.1.41). Catalysed by 3-oxoacyl-[acyl-carrier-protein] synthase I: fabB; 3-oxoacyl-[acyl-carrier-protein] synthase II: BSPT2_I1240, BSPT2_I0853, tcmK.
6) 3-Oxohexanoyl-[acp] <=> (3R)-3-Hydroxyhexanoyl-[acyl-carrier protein]. (3R)-3-Hydroxyhexanoyl-[acyl-carrier protein] + NADP+ <=> 3-Oxohexanoyl-[acp] + NADPH + H+ (R04953, EC 1.1.1.100). Catalysed by 3-oxoacyl-[acyl-carrier protein] reductase: fabG, BSPT2_II0351, BSPT2_II0716, BSPT2_II0968, BSPT2_II1427.
7) (3R)-3-Hydroxyhexanoyl-[acyl-carrier protein] <=> trans-Hex-2-enoyl-[acp]. (3R)-3-Hydroxyhexanoyl-[acyl-carrier protein] <=> trans-Hex-2-enoyl-[acp] + H2O (R04954, EC 4.2.1.59). Catalysed by 3-hydroxyacyl-[acyl-carrier protein] dehydratase / trans-2-decenoyl-[acyl-carrier protein] isomerase: fabA; 3-hydroxyacyl-[acyl-carrier-protein] dehydratase: fabZ.
8) trans-Hex-2-enoyl-[acp] <=> Hexanoyl-[acp]. Hexanoyl-[acp] + NAD+ <=> trans-Hex-2-enoyl-[acp] + NADH + H+ (R04955, EC 1.3.1.9). Catalysed by enoyl-[acyl-carrier protein] reductase I: fabI-1, fabI-2. Alternatively: Hexanoyl-[acp] + NADP+ <=> trans-Hex-2-enoyl-[acp] + NADPH + H+ (R04956, EC 1.3.1.10). Catalysed by enoyl-[acyl-carrier protein] reductase I: fabI-1, fabI-2.
9) Hexanoyl-[acp] + Malonyl-[acyl-carrier protein] => 3-Oxooctanoyl-[acp]. Hexanoyl-[acp] + Malonyl-[acyl-carrier protein] <=> 3-Oxooctanoyl-[acp] + CO2 + Acyl-carrier protein (R04957, EC 2.3.1.179, 2.3.1.41). Catalysed by 3-oxoacyl-[acyl-carrier-protein] synthase I: fabB; 3-oxoacyl-[acyl-carrier-protein] synthase II: BSPT2_I1240, BSPT2_I0853, tcmK.
10) 3-Oxooctanoyl-[acp] <=> (3R)-3-Hydroxyoctanoyl-[acyl-carrier protein]. (3R)-3-Hydroxyoctanoyl-[acyl-carrier protein] + NADP+ <=> 3-Oxooctanoyl-[acp] + NADPH + H+ (R04536, EC 1.1.1.100). Catalysed by 3-oxoacyl-[acyl-carrier protein] reductase: fabG, BSPT2_II0351, BSPT2_II0716, BSPT2_II0968, BSPT2_II1427.
11) (3R)-3-Hydroxyoctanoyl-[acyl-carrier protein] <=> trans-Oct-2-enoyl-[acp]. (3R)-3-Hydroxyoctanoyl-[acyl-carrier protein] <=> trans-Oct-2-enoyl-[acp] + H2O (R04537, EC 4.2.1.59). Catalysed by 3-hydroxyacyl-[acyl-carrier protein] dehydratase / trans-2-decenoyl-[acyl-carrier protein] isomerase: fabA; 3-hydroxyacyl-[acyl-carrier-protein] dehydratase: fabZ.
12) trans-Oct-2-enoyl-[acp] <=> Octanoyl-[acp]. Octanoyl-[acp] + NAD+ <=> trans-Oct-2-enoyl-[acp] + NADH + H+ (R04958, EC 1.3.1.9). Catalysed by enoyl-[acyl-carrier protein] reductase I: fabI-1, fabI-2. Alternatively: Octanoyl-[acp] + NADP+ <=> trans-Oct-2-enoyl-[acp] + NADPH + H+ (R04959, EC 1.3.1.10). Catalysed by enoyl-[acyl-carrier protein] reductase I: fabI-1, fabI-2.
13) Octanoyl-[acp] + Malonyl-[acyl-carrier protein] => 3-Oxodecanoyl-[acp]. Octanoyl-[acp] + Malonyl-[acyl-carrier protein] <=> 3-Oxodecanoyl-[acp] + CO2 + Acyl-carrier protein (R04960, EC 2.3.1.179, 2.3.1.41). Catalysed by 3-oxoacyl-[acyl-carrier-protein] synthase I: fabB; 3-oxoacyl-[acyl-carrier-protein] synthase II: BSPT2_I1240, BSPT2_I0853, tcmK.
14) 3-Oxodecanoyl-[acp] <=> (3R)-3-Hydroxydecanoyl-[acyl-carrier protein]. (3R)-3-Hydroxydecanoyl-[acyl-carrier protein] + NADP+ <=> 3-Oxodecanoyl-[acp] + NADPH (R04534, EC 1.1.1.100). Catalysed by 3-oxoacyl-[acyl-carrier protein] reductase: fabG, BSPT2_II0351, BSPT2_II0716, BSPT2_II0968, BSPT2_II1427.
15) (3R)-3-Hydroxydecanoyl-[acyl-carrier protein] <=> trans-Dec-2-enoyl-[acp]. (3R)-3-Hydroxydecanoyl-[acyl-carrier protein] <=> trans-Dec-2-enoyl-[acp] + H2O (R04535, EC 4.2.1.59). Catalysed by 3-hydroxyacyl-[acyl-carrier protein] dehydratase / trans-2-decenoyl-[acyl-carrier protein] isomerase: fabA; 3-hydroxyacyl-[acyl-carrier-protein] dehydratase: fabZ.
16) trans-Dec-2-enoyl-[acp] <=> Decanoyl-[acp]. Decanoyl-[acp] + NAD+ <=> trans-Dec-2-enoyl-[acp] + NADH + H+ (R04961, EC 1.3.1.9). Catalysed by enoyl-[acyl-carrier protein] reductase I: fabI-1, fabI-2. Alternatively: Decanoyl-[acp] + NADP+ <=> trans-Dec-2-enoyl-[acp] + NADPH + H+ (R04962, EC 1.3.1.10). Catalysed by enoyl-[acyl-carrier protein] reductase I: fabI-1, fabI-2.
17) Decanoyl-[acp] + Malonyl-[acyl-carrier protein] => 3-Oxododecanoyl-[acp]. Decanoyl-[acp] + Malonyl-[acyl-carrier protein] <=> 3-Oxododecanoyl-[acp] + CO2 + Acyl-carrier protein (R04963, EC 2.3.1.179, 2.3.1.41). Catalysed by 3-oxoacyl-[acyl-carrier-protein] synthase I: fabB; 3-oxoacyl-[acyl-carrier-protein] synthase II: BSPT2_I1240, BSPT2_I0853, tcmK.
18) 3-Oxododecanoyl-[acp] <=> (3R)-3-Hydroxydodecanoyl-[acyl-carrier protein]. (3R)-3-Hydroxydodecanoyl-[acyl-carrier protein] + NADP+ <=> 3-Oxododecanoyl-[acp] + NADPH + H+ (R04964, EC 1.1.1.100). Catalysed by 3-oxoacyl-[acyl-carrier protein] reductase: fabG, BSPT2_II0351, BSPT2_II0716, BSPT2_II0968, BSPT2_II1427.
19) (3R)-3-Hydroxydodecanoyl-[acyl-carrier protein] <=> trans-Dodec-2-enoyl-[acp]. (3R)-3-Hydroxydodecanoyl-[acyl-carrier protein] <=> trans-Dodec-2-enoyl-[acp] + H2O (R04965, EC 4.2.1.59). Catalysed by 3-hydroxyacyl-[acyl-carrier protein] dehydratase / trans-2-decenoyl-[acyl-carrier protein] isomerase: fabA; 3-hydroxyacyl-[acyl-carrier-protein] dehydratase: fabZ.
20) trans-Dodec-2-enoyl-[acp] <=> Dodecanoyl-[acyl-carrier protein]. Dodecanoyl-[acyl-carrier protein] + NAD+ <=> trans-Dodec-2-enoyl-[acp] + NADH + H+ (R04724, EC 1.3.1.9). Catalysed by enoyl-[acyl-carrier protein] reductase I: fabI-1, fabI-2. Alternatively: Dodecanoyl-[acyl-carrier protein] + NADP+ <=> trans-Dodec-2-enoyl-[acp] + NADPH + H+ (R04725, EC 1.3.1.10). Catalysed by enoyl-[acyl-carrier protein] reductase I: fabI-1, fabI-2.
21) Dodecanoyl-[acyl-carrier protein] + Malonyl-[acyl-carrier protein] => 3-Oxotetradecanoyl-[acp]. Dodecanoyl-[acyl-carrier protein] + Malonyl-[acyl-carrier protein] <=> 3-Oxotetradecanoyl-[acp] + CO2 + Acyl-carrier protein (R04726, EC 2.3.1.179, 2.3.1.41). Catalysed by 3-oxoacyl-[acyl-carrier-protein] synthase I: fabB; 3-oxoacyl-[acyl-carrier-protein] synthase II: BSPT2_I1240, BSPT2_I0853, tcmK.
22) 3-Oxotetradecanoyl-[acp] <=> (3R)-3-Hydroxytetradecanoyl-[acyl-carrier protein]. (3R)-3-Hydroxytetradecanoyl-[acyl-carrier protein] + NADP+ <=> 3-Oxotetradecanoyl-[acp] + NADPH + H+ (R04566, EC 1.1.1.100). Catalysed by 3-oxoacyl-[acyl-carrier protein] reductase: fabG, BSPT2_II0351, BSPT2_II0716, BSPT2_II0968, BSPT2_II1427.
23) (3R)-3-Hydroxytetradecanoyl-[acyl-carrier protein] <=> trans-Tetradec-2-enoyl-[acp]. (3R)-3-Hydroxytetradecanoyl-[acyl-carrier protein] <=> trans-Tetradec-2-enoyl-[acp] + H2O (R04568, EC 4.2.1.59). Catalysed by 3-hydroxyacyl-[acyl-carrier protein] dehydratase / trans-2-decenoyl-[acyl-carrier protein] isomerase: fabA; 3-hydroxyacyl-[acyl-carrier-protein] dehydratase: fabZ.
24) trans-Tetradec-2-enoyl-[acp] <=> Tetradecanoyl-[acp]. Tetradecanoyl-[acp] + NAD+ <=> trans-Tetradec-2-enoyl-[acp] + NADH + H+ (R04966, EC 1.3.1.9). Catalysed by enoyl-[acyl-carrier protein] reductase I: fabI-1, fabI-2. Alternatively: Tetradecanoyl-[acp] + NADP+ <=> trans-Tetradec-2-enoyl-[acp] + NADPH + H+ (R04967, EC 1.3.1.10). Catalysed by enoyl-[acyl-carrier protein] reductase I: fabI-1, fabI-2.
25) Tetradecanoyl-[acp] + Malonyl-[acyl-carrier protein] => 3-Oxohexadecanoyl-[acp]. Tetradecanoyl-[acp] + Malonyl-[acyl-carrier protein] <=> 3-Oxohexadecanoyl-[acp] + CO2 + Acyl-carrier protein (R04968, EC 2.3.1.179, 2.3.1.41). Catalysed by 3-oxoacyl-[acyl-carrier-protein] synthase I: fabB; 3-oxoacyl-[acyl-carrier-protein] synthase II: BSPT2_I1240, BSPT2_I0853, tcmK.
26) 3-Oxohexadecanoyl-[acp] <=> (3R)-3-Hydroxypalmitoyl-[acyl-carrier protein]. (3R)-3-Hydroxypalmitoyl-[acyl-carrier protein] + NADP+ <=> 3-Oxohexadecanoyl-[acp] + NADPH + H+ (R04543, EC 1.1.1.100). Catalysed by 3-oxoacyl-[acyl-carrier protein] reductase: fabG, BSPT2_II0351, BSPT2_II0716, BSPT2_II0968, BSPT2_II1427.
27) (3R)-3-Hydroxypalmitoyl-[acyl-carrier protein] <=> trans-Hexadec-2-enoyl-[acp]. (3R)-3-Hydroxypalmitoyl-[acyl-carrier protein] <=> trans-Hexadec-2-enoyl-[acp] + H2O (R04544, EC 4.2.1.59). Catalysed by 3-hydroxyacyl-[acyl-carrier protein] dehydratase / trans-2-decenoyl-[acyl-carrier protein] isomerase: fabA; 3-hydroxyacyl-[acyl-carrier-protein] dehydratase: fabZ.
28) trans-Hexadec-2-enoyl-[acp] <=> Hexadecanoyl-[acp]. Hexadecanoyl-[acp] + NAD+ <=> trans-Hexadec-2-enoyl-[acp] + NADH + H+ (R04969, EC 1.3.1.9). Catalysed by enoyl-[acyl-carrier protein] reductase I: fabI-1, fabI-2. Alternatively: Hexadecanoyl-[acp] + NADP+ <=> trans-Hexadec-2-enoyl-[acp] + NADPH + H+ (R04970, EC 1.3.1.10). Catalysed by enoyl-[acyl-carrier protein] reductase I: fabI-1, fabI-2.

[Reaction sequence 2 (genes listed for only part of it)]
1) Acetyl-CoA <=> Malonyl-CoA. ATP + Acetyl-CoA + HCO3- <=> ADP + Orthophosphate + Malonyl-CoA (R00742, EC 6.4.1.2). Catalysed by acetyl-CoA carboxylase, biotin carboxylase subunit: accC (BSPT2_I0795); acetyl-CoA carboxylase carboxyl transferase subunit alpha: BSPT2_I1831; acetyl-CoA carboxylase carboxyl transferase subunit beta: BSPT2_I1907; acetyl-CoA carboxylase biotin carboxyl carrier protein: BSPT2_I0793.
2) Malonyl-CoA => Malonyl-[acyl-carrier protein]. Malonyl-CoA + Acyl-carrier protein <=> CoA + Malonyl-[acyl-carrier protein] (R01626, EC 2.3.1.39). Catalysed by [acyl-carrier-protein] S-malonyltransferase: fabD (BSPT2_I1243).
3) From the substrate of step 1: Acetyl-CoA => Acetyl-[acyl-carrier protein]. Reaction R01624. No gene is listed for this step.
4) Acetyl-[acyl-carrier protein] + Malonyl-[acyl-carrier protein] => Acetoacetyl-[acp]. Reaction R04355 (fabB, BSPT2_I1240, BSPT2_I0853, tcmK), as in step 1 of reaction sequence 1.
  Alternative to steps 3-4: Acetyl-CoA + Malonyl-[acyl-carrier protein] => Acetoacetyl-[acp]. Acetyl-CoA + Malonyl-[acyl-carrier protein] <=> Acetoacetyl-[acp] + CoA + CO2 (R10707, EC 2.3.1.180). Catalysed by 3-oxoacyl-[acyl-carrier-protein] synthase III: fabH (BSPT2_I0931), BSPT2_II0449.

[Further reactions]
  Hexadecanoic acid => Palmitoyl-CoA. ATP + Hexadecanoic acid + CoA <=> AMP + Palmitoyl-CoA + Diphosphate (R01280, EC 6.2.1.3). Catalysed by long-chain-fatty-acid---CoA ligase: BSPT2_I0308.
  Acyl-[acyl-carrier protein] + Malonyl-[acyl-carrier protein] => 3-Oxoacyl-[acyl-carrier protein]. Acyl-[acyl-carrier protein] + Malonyl-[acyl-carrier protein] <=> 3-Oxoacyl-[acyl-carrier protein] + CO2 + Acyl-carrier protein (R02768, EC 2.3.1.179, 2.3.1.41). Catalysed by 3-oxoacyl-[acyl-carrier-protein] synthase I: fabB; 3-oxoacyl-[acyl-carrier-protein] synthase II: BSPT2_I1240, BSPT2_I0853, tcmK.
  3-Oxoacyl-[acyl-carrier protein] <=> (3R)-3-Hydroxyacyl-[acyl-carrier protein]. (3R)-3-Hydroxyacyl-[acyl-carrier protein] + NADP+ <=> 3-Oxoacyl-[acyl-carrier protein] + NADPH + H+ (R02767, EC 1.1.1.100). Catalysed by 3-oxoacyl-[acyl-carrier protein] reductase: fabG, BSPT2_II0351, BSPT2_II0716, BSPT2_II0968, BSPT2_II1427.
  (3R)-3-Hydroxyacyl-[acyl-carrier protein] <=> trans-2,3-Dehydroacyl-[acyl-carrier protein]. (3R)-3-Hydroxyacyl-[acyl-carrier protein] <=> trans-2,3-Dehydroacyl-[acyl-carrier protein] + H2O (R10208, EC 4.2.1.59). Catalysed by 3-hydroxyacyl-[acyl-carrier protein] dehydratase / trans-2-decenoyl-[acyl-carrier protein] isomerase: fabA; 3-hydroxyacyl-[acyl-carrier-protein] dehydratase: fabZ.
  trans-2,3-Dehydroacyl-[acyl-carrier protein] <=> Acyl-[acyl-carrier protein]. Acyl-[acyl-carrier protein] + NAD+ <=> trans-2,3-Dehydroacyl-[acyl-carrier protein] + NADH + H+ (R01403, EC 1.3.1.9). Catalysed by enoyl-[acyl-carrier protein] reductase I: fabI-1, fabI-2.
  trans-2,3-Dehydroacyl-[acyl-carrier protein] <=> Acyl-[acyl-carrier protein]. Acyl-[acyl-carrier protein] + NADP+ <=> trans-2,3-Dehydroacyl-[acyl-carrier protein] + NADPH + H+ (R01404, EC 1.3.1.10). Catalysed by enoyl-[acyl-carrier protein] reductase I: fabI-1, fabI-2.
  Hexadecanoyl-[acp] + Malonyl-[acyl-carrier protein] => 3-Oxostearoyl-[acp]. Hexadecanoyl-[acp] + Malonyl-[acyl-carrier protein] <=> 3-Oxostearoyl-[acp] + Acyl-carrier protein + CO2 (R07762, EC 2.3.1.179, 2.3.1.41). Catalysed by 3-oxoacyl-[acyl-carrier-protein] synthase I: fabB; 3-oxoacyl-[acyl-carrier-protein] synthase II: BSPT2_I1240, BSPT2_I0853, tcmK.
  3-Oxostearoyl-[acp] <=> (3R)-3-Hydroxyoctadecanoyl-[acyl-carrier protein]. 3-Oxostearoyl-[acp] + NADPH + H+ <=> (3R)-3-Hydroxyoctadecanoyl-[acyl-carrier protein] + NADP+ (R07763, EC 1.1.1.100). Catalysed by 3-oxoacyl-[acyl-carrier protein] reductase: fabG, BSPT2_II0351, BSPT2_II0716, BSPT2_II0968, BSPT2_II1427.
  (3R)-3-Hydroxyoctadecanoyl-[acyl-carrier protein] <=> (2E)-Octadecenoyl-[acp]. (3R)-3-Hydroxyoctadecanoyl-[acyl-carrier protein] <=> (2E)-Octadecenoyl-[acp] + H2O (R07764, EC 2.3.1.-, 4.2.1.-). Catalysed by 3-hydroxyacyl-[acyl-carrier-protein] dehydratase: fabZ.
  (2E)-Octadecenoyl-[acp] <=> Octadecanoyl-[acyl-carrier protein]. (2E)-Octadecenoyl-[acp] + NADH + H+ <=> Octadecanoyl-[acyl-carrier protein] + NAD+ (R07765, EC 1.3.1.9). Catalysed by enoyl-[acyl-carrier protein] reductase I: fabI-1, fabI-2.
  trans-Dec-2-enoyl-[acp] <=> cis-Dec-3-enoyl-[acp] (R07639, EC 5.3.3.14). Catalysed by 3-hydroxyacyl-[acyl-carrier protein] dehydratase / trans-2-decenoyl-[acyl-carrier protein] isomerase: fabA.
  Long-chain fatty acid => Long-chain acyl-CoA. ATP + Long-chain fatty acid + CoA <=> AMP + Diphosphate + Long-chain acyl-CoA (R00390, EC 6.2.1.3). Catalysed by long-chain-fatty-acid---CoA ligase: BSPT2_I0308.

[Other genes on the map]
  BSPT2_I1241: Acyl carrier protein [K02078]

This pathway is Fatty acid biosynthesis - Brucella suis bv. 2 PT09172.
KEGG pathway bsuv00061
Class: Metabolism > Lipid metabolism

[Modules complete in this genome]
  beta-Oxidation, acyl-CoA synthesis (M00086)
  Fatty acid biosynthesis, initiation (M00082)
  Fatty acid biosynthesis, elongation (M00083)
